map00310 in Lactiplantibacillus plantarum WCFS1
Subsystem of LPL_AU2 (Devlin-Moyer/macaw), a genome-scale metabolic model of Lactiplantibacillus plantarum WCFS1. It holds 4 reactions and 4 genes.

1. Acyl-CoA dehydrogenase (butanoyl-CoA) (ACOAD1), EC 1.3.1.44, 1.3.1.9, 1.3.99.2
   H+ + Crotonoyl-CoA + NADH <-> Butanoyl-CoA + NAD+  (cytosol)
   Genes: lp_0163

2. Aminobutyraldehyde dehydrogenase (ABUTD), EC 1.2.1.-, 1.2.1.19, 1.2.1.3
   4-Aminobutanal + H2O + NAD+ -> 2 H+ + 4-Aminobutanoate + NADH  (cytosol)
   Genes: (lp_0047) or (lp_3092)

3. Oxoglutarate dehydrogenase (dihydrolipoamide S-succinyltransferase) (AKGDb), EC 2.3.1.61
   CoA + S Succinyldihydrolipoamide C12H20NO4S2 <-> Succinyl-CoA + Dihydrolipoamide C8H17NOS2  (cytosol)
   Genes: lp_2152

4. D-Glyceraldehyde dehydrogenase (GLYALDDr), EC 1.2.1.3
   H2O + NAD+ + D-Glyceraldehyde <-> 2 H+ + NADH + (R)-Glycerate  (cytosol)
   Genes: (lp_0047) or (lp_3092)

Genes: lp_0163, lp_0047, lp_3092, lp_2152